Generated by homology with MetaCyc database (JunGeng/Microbiota-D3): adenosine ribonucleotides de novo biosynthesis
Organism: Streptococcus mutans UA159
3 reactions and 3 genes.

1. adenylosuccinate synthetase;adenylosuccinate synthase (ADENYLOSUCCINATE-SYNTHASE-RXN), EC 6.3.4.4
   GTP + IMP + L-aspartate -> adenylo-succinate + GDP + 2 H+ + phosphate  (system)
   Genes: NP_720730.1
   Rhea 15753; KEGG R01135

2. adenylosuccinate lyase (AMPSYN-RXN), EC 4.3.2.2
   adenylo-succinate <-> AMP + fumarate  (system)
   Genes: NP_720541.1
   Rhea 16856; KEGG R01083

3. adenylate kinase;AMP kinase (ADENYL-KIN-RXN), EC 2.7.4.3
   AMP + ATP <-> 2 ADP  (system)
   Genes: NP_722303.1
   Rhea 12973; KEGG R00127